lane122s000541_shovill (franciscozorrilla/soil_auxo): genome-scale metabolic model of an organism or community that the file does not name
File lane122s000541_shovill.xml in the GitHub repository franciscozorrilla/soil_auxo.
Description: This model was built with CarveMe version 1.5.1

The model has 1760 reactions, 1216 metabolites and 939 genes. Metabolites by compartment: cytosol 786, periplasm 219, extracellular space 211.
The model file names no subsystems; reactions are grouped by the subsystem or pathway that their identifiers have in BiGG, VMH, KEGG or MetaCyc, so a group may be only a fragment of its pathway.

Subsystems (reactions, genes):
- Exchange and demand reactions: 213, 0
- Transport, Inner Membrane: 175, 94
- Transport: 137, 141
- Cofactor and Prosthetic Group Biosynthesis: 104, 108
- Glycerophospholipid metabolism: 100, 14
- Nucleotide Salvage Pathway: 98, 61
- Transport, Outer Membrane Porin: 94, 1
- Alternate Carbon Metabolism: 82, 59
- Inorganic Ion Transport and Metabolism: 42, 23
- Cell Envelope Biosynthesis: 41, 31
- Transport, extracellular: 37, 41
- Murein Recycling: 31, 15
- Arginine and proline metabolism: 30, 39
- Membrane Lipid Metabolism: 29, 15
- Amino acids and related molecules: 26, 21
- Methionine Metabolism: 22, 19
- Tyrosine, Tryptophan, and Phenylalanine Metabolism: 21, 21
- Transport, Outer Membrane: 20, 1
- Purine and Pyrimidine Biosynthesis: 20, 20
- Valine, leucine, and isoleucine metabolism: 19, 17
- Glycolysis / Gluconeogenesis: 19, 32
- Oxidative Phosphorylation: 15, 24
- Nucleotides and nucleic acids: 14, 8
- Cysteine Metabolism: 14, 19
- Nitrogen metabolism: 14, 6
- Carbohydrates and related molecules: 14, 12
- Threonine and Lysine Metabolism: 14, 16
- Lipids: 12, 18
- Folate Metabolism: 12, 12
- Murein Biosynthesis: 12, 7
- Histidine metabolism: 11, 12
- Citric Acid Cycle: 10, 14
- Amino Acid Metabolism: 10, 1
- Glycine and Serine Metabolism: 10, 12
- Pentose phosphate pathway: 10, 8
- Pyruvate metabolism: 9, 9
- Alanine and Aspartate Metabolism: 8, 15
- Phosphate and sulfur: 8, 1
- Methylglyoxal Metabolism: 7, 7
- Alternate Carbon and Nitrogen source, Amines and Polyamines Metabolism: 7, 0
- Anaplerotic Reactions: 7, 9
- Coenzymes and prosthetic groups: 6, 7
- Membrane bioenergetics: 6, 17
- Valine, leucine and isoleucine degradation: 6, 8
- Aromatic Compounds Degradation, B Ketoadipate pathway: 5, 2
- Fatty Acid Degradation: 5, 9
- Lysine metabolism: 5, 2
- 4 hydroxyphenylacetate catabolism: 5, 1
- Nucleotide Metabolism: 4, 4
- Butanoate metabolism: 4, 5
- Transport of unknown mechanism: 4, 0
- Purine metabolism: 4, 4
- Pyrimidine metabolism: 4, 3
- Glyoxylate Metabolism: 4, 2
- Fatty Acid Metabolism: 4, 0
- Fatty acid synthesis: 4, 11
- Reactions with no subsystem: 4, 2
- Fructose and mannose metabolism: 3, 3
- Propanoate metabolism: 3, 2
- Glycine, serine and threonine metabolism: 3, 2
- Glycerolipid metabolism: 3, 4
- Starch and sucrose metabolism: 3, 2
- Aromatic Compound degradation: 3, 2
- Alternate Carbon and Nitrogen source, D Amino acids Metabolism: 3, 0
- Fatty acid activation: 3, 4
- Glutamate metabolism: 3, 4
- Glyoxylate and dicarboxylate metabolism: 3, 3
- Central Metabolism: 3, 2
- 1 2 Propanediol Catabolism: 2, 1
- Carbohydrate Metabolism: 2, 1
- Vitamins and Cofactor Biosynthesis: 2, 1
- Nucleotides: 2, 1
- Sulfur metabolism: 2, 1
- ATP-driven transport: 2, 6
- ROS Detoxification: 2, 5
- Polyprenyl Metabolism: 2, 0
- Folate biosynthesis: 2, 2
- Riboflavin metabolism: 2, 2
- TCA cycle: 2, 3
- Tyrosine metabolism: 2, 1
- Cofactor and Prosthetic Group Metabolism: 2, 6
- Respiratory chain: 2, 4
- Biomass and maintenance functions: 2, 2
- Ubiquinone and other terpenoid-quinone biosynthesis: 1, 1
- Complex Alcohol Metabolism: 1, 1
- Benzoate degradation: 1, 1
- Alternate Carbon, Butanediol Metabolism: 1, 3
- Lysine biosynthesis: 1, 1
- Vitamins & Cofactor Biosynthesis: 1, 0
- Purine metabolism (De novo): 1, 2
- Redox Metabolism: 1, 1
- Lysine degradation: 1, 0
- Phenylalanine, tyrosine and tryptophan biosynthesis: 1, 2
- arsenate detoxification II: 1, 1
- Cellulose Metabolism: 1, 0
- Other function: 1, 0
- Sulfite metabolism: 1, 1
- Other Amino Acid Metabolism: 1, 1
- Energy Metabolism: 1, 3
- Methane metabolism: 1, 2
- Iron uptake and metabolism: 1, 0
- PEP-dependent transporter: 1, 0
- Galactose metabolism: 1, 0
- One carbon pool by folate: 1, 1
- Vitamin B12 and protoheme metabolism: 1, 0
- Glutathione metabolism: 1, 1
- Nitrite metabolism: 1, 1
- Cholesterol metabolism: 1, 0
- Terpenoid backbone biosynthesis: 1, 1
- Fatty acid elongation: 1, 7
- Alternate Carbon: 1, 0
- Inositol Metabolism: 1, 1
- Nicotinate and nicotinamide metabolism: 1, 1
- Channel-type facilitator: 1, 1
- Other: 1, 0
- Aromatic Acid Breakdown: 1, 1
- Photorespiration/Glyoxylate Degredation: 1, 1
- Porphyrin and chlorophyll metabolism: 1, 0
- NAD Metabolism: 1, 2
- Aromatic Compounds Degradation, Phenylacetyl CoA Catabolom: 1, 1
- Translation: 1, 1
- Glycogen and sucrose metabolism: 1, 0
- Stickland Reaction: 1, 0
- Oxidoreduction of electron transfer metabolites: 1, 1
- FUM transport: 1, 1
- Thiamine metabolism: 1, 2
- Tryptophan metabolism: 1, 2
- Aminosugar metabolism: 1, 1

Biomass reaction Biomass reaction: 0.000223 10-Formyltetrahydrofolate + 0.513689 L-Alanine + 0.000223 S-Adenosyl-L-methionine + 0.295792 L-Arginine + 0.241055 L-Asparagine + 0.241055 L-Aspartate + 54.1248 ATP + 0.005205 Calcium + 0.005205 Chloride + 0.000576 Coenzyme A + 0.0001 Co2+ + 0.133508 CTP + 0.000709 Copper + 0.09158 L-Cysteine + 0.026166 DATP + 0.027017 DCTP + 0.027017 DGTP + 0.026166 DTTP + 0.000223 Flavin adenine dinucleotide oxidized + 0.006715 Fe2+ + 0.007808 Iron (Fe3+) + 0.26316 L-Glutamine + 0.26316 L-Glutamate + 0.612638 Glycine + 0.215096 GTP + 48.6015 H2O + 0.094738 L-Histidine + 0.290529 L-Isoleucine + 0.195193 Potassium + 0.450531 L-Leucine + 0.343161 L-Lysine + 0.153686 L-Methionine + 0.008675 Magnesium + 0.000223 5,10-Methylenetetrahydrofolate + 0.000691 Manganese + 0.0001 Menaquinol 8 + 0.001831 Nicotinamide adenine dinucleotide + 0.000447 Nicotinamide adenine dinucleotide phosphate + 0.185265 L-Phenylalanine + 0.221055 L-Proline + 0.000223 Pyridoxal 5'-phosphate + 0.000223 Riboflavin C17H20N4O6 + 0.215792 L-Serine + 0.004338 Sulfate + 0.000223 5,6,7,8-Tetrahydrofolate + 0.000223 Thiamine diphosphate + 0.253687 L-Threonine + 0.056843 L-Tryptophan + 0.137896 L-Tyrosine + 0.1 Undecaprenyl-diphospho-N-acetylmuramoyl-(N-acetylglucosamine)-L-ala-D-glu-meso-2,6-diaminopimeloyl-D-ala-D-ala + 0.144104 UTP + 0.423162 L-Valine + 0.000341 Zinc => 53.95 ADP + 53.95 H+ + 53.9457 Phosphate + 0.773903 Diphosphate